A KEGG organism pathway
Organism: Sinorhizobium meliloti BL225C (Prokaryotes > Bacteria > Alphaproteobacteria > Sinorhizobium)
Projected from a reference pathway through KEGG orthologs, so not all of it need apply to this organism.
Only part of this genome's gene assignments is listed here.

## Reactions
1,2-Diacyl-sn-glycerol => Phosphatidate. ATP + 1,2-Diacyl-sn-glycerol <=> ADP + Phosphatidate (R02240, EC 2.7.1.107). Catalysed by diacylglycerol kinase (ATP): SinmeB_1632.
1-Acyl-sn-glycerol 3-phosphate => Phosphatidate. Phosphatidate + CoA <=> 1-Acyl-sn-glycerol 3-phosphate + Acyl-CoA (R02241, EC 2.3.1.51). Catalysed by 1-acyl-sn-glycerol-3-phosphate acyltransferase: SinmeB_2489.
sn-Glycerol 3-phosphate => 1-Acyl-sn-glycerol 3-phosphate. Acyl phosphate + sn-Glycerol 3-phosphate <=> 1-Acyl-sn-glycerol 3-phosphate + Orthophosphate (R12241, EC 2.3.1.275). Catalysed by acyl phosphate:glycerol-3-phosphate acyltransferase: SinmeB_0929.
Phosphatidylglycerol => Cardiolipin. 2 Phosphatidylglycerol <=> Cardiolipin + Glycerol (R07390, EC 2.7.8.-). Catalysed by cardiolipin synthase A/B: SinmeB_1152.
Phosphatidylglycerol => Cardiolipin. Phosphatidylglycerol + Phosphatidylethanolamine <=> Cardiolipin + Ethanolamine (R11062, EC 2.7.8.-). Catalysed by cardiolipin synthase C: SinmeB_0881.

The pathway described above: Glycerophospholipid metabolism - Sinorhizobium meliloti BL225C
KEGG pathway smq00564
Class: Metabolism > Lipid metabolism
